Generated by homology with MetaCyc database (JunGeng/Microbiota-D3): sucrose biosynthesis II
Organism: Oribacterium sinus F0268
3 reactions and 4 genes.

- ATP + D-Glucose -> ADP + D-glucose-6-phosphate + H+ in the system. glucokinase;alpha-D-glucopyranose 6-kinase;ATP:D-glucose 6-phosphotransferase;hexokinase (EC 2.7.1.1, 2.7.1.2), encoded by HNQ46_RS00135 [WP_007156694.1] or WP_007156774.1.
- alpha-D-glucopyranose 1-phosphate <-> D-glucose-6-phosphate in the system. phosphoglucomutase;alpha-phosphoglucomutase (EC 5.4.2.2), encoded by WP_007158080.1.
- D-glucose-6-phosphate <-> beta-D-fructofuranose 6-phosphate in the system. phosphohexose isomerase;phosphoglucose isomerase;glucose-6-phosphate isomerase;Glucose-6-phosphate isomerase;glucose 6-phosphate isomerase (EC 5.3.1.9), encoded by WP_007156451.1.

Genes: HNQ46_RS00135, WP_007156774.1, WP_007158080.1, WP_007156451.1